One subsystem of filtered-Reactions.tbl (DriesClose/Validation-PaRMMoSaHN), a genome-scale metabolic model of an organism or community that the file does not name: 14 reactions and 5 genes.

1. Testosterone:NADP+ 17-oxidoreductase, EC 1.1.1.64
   NADP + Testosterone <-> H+ + NADPH + Androstenedione  (cytosol)
   Genes: EABAIN_01540 or EABAIN_01890 or EABAIN_06590 or EABAIN_10490

2. 5alpha-pregnane-3,20-dione:NADP+ 5-oxidoreductase, EC 1.3.1.22, 1.3.1.4, 1.3.1.30
   H+ + NADPH + Progesterone -> NADP + 5alpha-Pregnane-3,20-dione  (cytosol)
   Genes: EABAIN_02840

3. 3alpha-hydroxy-5alpha-pregnan-20-one:NADP+ 3-oxidoreductase(A-specific), EC 1.1.1.213
   H+ + NADPH + 5alpha-Pregnane-3,20-dione <-> NADP + 3-alpha-OH DHP  (cytosol)
   Genes: EABAIN_01540

4. Androsterone:NAD+ oxidoreductase, EC 1.1.1.213
   NAD + Androsterone <-> H+ + NADH + Androstanedione  (cytosol)
   Genes: EABAIN_01540

5. Androsterone:NADP+ oxidoreductase, EC 1.1.1.213
   NADP + Androsterone <-> H+ + NADPH + Androstanedione  (cytosol)
   Genes: EABAIN_01540

6. 5alpha-cholestan-3-one:NADP+ delta4-oxidoreductase, EC 1.3.1.22, 1.3.1.4, 1.3.1.30
   H+ + NADPH + Cholestenone -> NADP + 5alpha-Cholestan-3-one  (cytosol)
   Genes: EABAIN_02840

7. 4,5alpha-dihydrocortisone:NADP+ delta4-oxidoreductase, EC 1.3.1.22, 1.3.1.4, 1.3.1.30
   H+ + NADPH + Cortisone -> NADP + 4,5alpha-Dihydrocortisone  (cytosol)
   Genes: EABAIN_02840

8. 3alpha,7alpha-Dihydroxy-5beta-cholestane:NAD+ oxidoreductase (B-specific), EC 1.1.1.213
   NAD + 5beta-Cholestane-3alpha,7alpha-diol <-> H+ + NADH + 7alpha-Hydroxy-5beta-cholestan-3-one  (cytosol)
   Genes: EABAIN_01540

9. 3alpha,7alpha-Dihydroxy-5beta-cholestane:NADP+ oxidoreductase (B-specific), EC 1.1.1.213
   NADP + 5beta-Cholestane-3alpha,7alpha-diol <-> H+ + NADPH + 7alpha-Hydroxy-5beta-cholestan-3-one  (cytosol)
   Genes: EABAIN_01540

10. 3alpha,7alpha,12alpha-Trihydroxy-5beta-cholestane:NAD+ oxidoreductase (B-specific), EC 1.1.1.213
   NAD + 3alpha,7alpha,12alpha-Trihydroxycoprostane <-> H+ + NADH + 7alpha,12alpha-Dihydroxy-5beta-cholestan-3-one  (cytosol)
   Genes: EABAIN_01540

11. 3alpha,7alpha,12alpha-Trihydroxy-5beta-cholestane:NADP+ oxidoreductase (B-specific), EC 1.1.1.213
   NADP + 3alpha,7alpha,12alpha-Trihydroxycoprostane <-> H+ + NADPH + 7alpha,12alpha-Dihydroxy-5beta-cholestan-3-one  (cytosol)
   Genes: EABAIN_01540

12. 5alpha-Dihydrodeoxycorticosterone:NADP+ 5-oxidoreductase, EC 1.3.1.22, 1.3.1.4, 1.3.1.30
   H+ + NADPH + DOC -> NADP + Allopregnane-21-ol-3,20-dione  (cytosol)
   Genes: EABAIN_02840

13. 3alpha,21-dihydroxy-5alpha-pregnan-20-one:NADP+ 3-oxidoreductase(A-specific), EC 1.1.1.213
   H+ + NADPH + Allopregnane-21-ol-3,20-dione <-> NADP + 5-alpha-THDOC  (cytosol)
   Genes: EABAIN_01540

14. 5alpha-pregnane-3alpha,20alpha-diol:NADP+ oxidoreductase(A-specific), EC 1.1.1.213
   H+ + NADPH + Allopregnan-20alpha-ol-3-one <-> NADP + Allopregnane-3alpha,20alpha-diol  (cytosol)
   Genes: EABAIN_01540

Genes: EABAIN_01540, EABAIN_01890, EABAIN_06590, EABAIN_10490, EABAIN_02840

Subsystem: backdoor pathway of androgen biosynthesis